Nitrogen metabolism in Lactiplantibacillus plantarum WCFS1
Subsystem of superset_d_lactate (Tjmoutinho/Lactobacillus), a genome-scale metabolic model of Lactiplantibacillus plantarum WCFS1. It holds 3 reactions and 1 gene.
The model file names no subsystems; reactions are grouped by the subsystem or pathway that their identifiers have in BiGG, VMH, KEGG or MetaCyc, so a group may be only a fragment of its pathway.

1. ammonia:ferricytochrome-c oxidoreductase (rxn03978_c), EC 1.7.2.2
   NH3 + 2 H2O + 6 Cytochrome c3+ <-> 6 Cytochrome c2+ + Nitrite + 8 H+  (cytosol)
   Genes: place_holder

2. Ammonia:ferredoxin oxidoreductase (rxn05893_c), EC 1.7.7.1
   2 H2O + NH3 + 6 Oxidizedferredoxin <-> 8 H+ + 6 Reducedferredoxin + Nitrite  (cytosol)
   Genes: place_holder

3. reduced ferredoxin:dinitrogen oxidoreductase (ATP-hydrolysing) (rxn06874_c), EC 1.18.6.1
   16 H2O + 16 ATP + N2 + 8 Reducedferredoxin <-> 2 NH3 + H2 + 16 ADP + 8 Oxidizedferredoxin + 16 Phosphate + 6 H+  (cytosol)
   Genes: place_holder